One subsystem of EMBL GEMs Brevibacillus borstelensis AK1, a genome-scale metabolic model of Brevibacillus borstelensis AK1: 9 reactions and 1 gene.
The model file names no subsystems; reactions are grouped by the subsystem or pathway that their identifiers have in BiGG, VMH, KEGG or MetaCyc, so a group may be only a fragment of its pathway.

reaction | equation | compartment | EC | gene rule | PMID
FASm220 | 3 H+ + (S)-Methylmalonyl-CoA + 2 NADPH + Arachidic acid → CO2 + CoA + H2O + 2 NADP+ + Methyl behenic acid | cytosol | - | WP_003387937.1 | -
FASm240 | 3 H+ + (S)-Methylmalonyl-CoA + 2 NADPH + Methyl behenic acid → CO2 + CoA + H2O + 2 NADP+ + Dimethyl lignoceric acid | cytosol | - | WP_003387937.1 | -
FASm260 | 3 H+ + (S)-Methylmalonyl-CoA + 2 NADPH + Dimethyl lignoceric acid → CO2 + CoA + H2O + 2 NADP+ + Tri-methyl hexacosanoate | cytosol | - | WP_003387937.1 | -
FASm280 | 3 H+ + (S)-Methylmalonyl-CoA + 2 NADPH + Tri-methyl hexacosanoate → CO2 + CoA + H2O + 2 NADP+ + Tetra-methyl octacosanoate | cytosol | - | WP_003387937.1 | -
PDIMAS | 2 H+ + 2 Tetra-methyl octacosanoate + Phthiocerol A → 2 H2O + Phthiocerol dimycocerosate A (Mtb) | cytosol | - | - | -
PREPTHS | 14 H+ + 2 Malonyl-CoA + 2 (S)-Methylmalonyl-CoA + 10 NADPH + Eicosanoyl-ACP (n-C20:0) → 2 CO2 + 4 CoA + 5 H2O + 10 NADP+ + Phthiocerol precursor bound ACP | cytosol | - | - | -
PREPHACPH | H2O + Phthiocerol precursor bound ACP → Acyl carrier protein + H+ + Phthiocerol precursor | cytosol | - | - | -
PHTHDLS | H+ + Phthiocerol precursor → CO2 + Phthiodolone | cytosol | - | - | -
PHTHS | S-Adenosyl-L-methionine + NADPH + Phthiodolone → S-Adenosyl-L-homocysteine + NADP+ + Phthiocerol A | cytosol | - | - | -

Subsystem: Membrane Metabolism